A KEGG organism pathway
Organism: Streptomyces sp. CFMR 7 (Prokaryotes > Bacteria > Actinomycetota > Streptomyces)
Projected from a reference pathway through KEGG orthologs, so not all of it need apply to this organism.

## Reaction sequence 1
Step 1: Pyruvate + Thiamin diphosphate => 2-(alpha-Hydroxyethyl)thiamine diphosphate. Pyruvate + Thiamin diphosphate <=> 2-(alpha-Hydroxyethyl)thiamine diphosphate + CO2 (R00014, EC 1.2.4.1). Catalysed by pyruvate dehydrogenase E1 component: ABE83_26090, ABE83_27090.
Step 2: 2-(alpha-Hydroxyethyl)thiamine diphosphate + Enzyme N6-(lipoyl)lysine <=> [Dihydrolipoyllysine-residue acetyltransferase] S-acetyldihydrolipoyllysine + Thiamin diphosphate (R03270, EC 1.2.4.1). Catalysed by pyruvate dehydrogenase E1 component: ABE83_26090, ABE83_27090.
Step 3: [Dihydrolipoyllysine-residue acetyltransferase] S-acetyldihydrolipoyllysine => Acetyl-CoA + Enzyme N6-(dihydrolipoyl)lysine. Acetyl-CoA + Enzyme N6-(dihydrolipoyl)lysine <=> CoA + [Dihydrolipoyllysine-residue acetyltransferase] S-acetyldihydrolipoyllysine (R02569, EC 2.3.1.12). Catalysed by pyruvate dehydrogenase E2 component (dihydrolipoyllysine-residue acetyltransferase): ABE83_27100.
  Alternative to steps 1-3: Pyruvate => Acetyl-CoA. Pyruvate + CoA + NAD+ <=> Acetyl-CoA + CO2 + NADH + H+ (R00209, EC 1.2.1.104). Catalysed by pyruvate dehydrogenase E1 component: ABE83_26090, ABE83_27090; dihydrolipoyl dehydrogenase: ABE83_27105; pyruvate dehydrogenase E2 component (dihydrolipoyllysine-residue acetyltransferase): ABE83_27100.
Step 4: Enzyme N6-(dihydrolipoyl)lysine <=> Enzyme N6-(lipoyl)lysine. Enzyme N6-(dihydrolipoyl)lysine + NAD+ <=> Enzyme N6-(lipoyl)lysine + NADH + H+ (R07618, EC 1.8.1.4). Catalysed by dihydrolipoyl dehydrogenase: ABE83_27105.

## Reaction sequence 2
Step 1: Octanoyl-[acp] => [Lipoyl-carrier protein E2]-N6-octanoyl-L-lysine. Octanoyl-[acp] + Lipoyl-carrier protein E2 <=> [Lipoyl-carrier protein E2]-N6-octanoyl-L-lysine + Acyl-carrier protein (R12427, EC 2.3.1.181). Catalysed by lipoyl(octanoyl) transferase: ABE83_27055.
Step 2: [Lipoyl-carrier protein E2]-N6-octanoyl-L-lysine => Enzyme N6-(dihydrolipoyl)lysine. [Lipoyl-carrier protein E2]-N6-octanoyl-L-lysine + [Fe-S] cluster scaffold protein carrying a [4Fe-4S]2+ cluster + 2 S-Adenosyl-L-methionine + 2 Reduced [2Fe-2S] ferredoxin + 8 H+ <=> Enzyme N6-(dihydrolipoyl)lysine + [Fe-S] cluster scaffold protein + 2 Hydrogen sulfide + 4 Fe2+ + 2 L-Methionine + 2 5'-Deoxyadenosine + 2 Oxidized [2Fe-2S] ferredoxin (R12423, EC 2.8.1.8). Catalysed by lipoyl synthase: ABE83_27050.
Step 3: From the substrate of step 1: Octanoyl-[acp] => [Glycine cleavage system H]-N6-octanoyl-L-lysine. Octanoyl-[acp] + Glycine cleavage system H <=> [Glycine cleavage system H]-N6-octanoyl-L-lysine + Acyl-carrier protein (R12428, EC 2.3.1.181). Catalysed by lipoyl(octanoyl) transferase: ABE83_27055.
Step 4: [Glycine cleavage system H]-N6-octanoyl-L-lysine => Dihydrolipoylprotein. [Glycine cleavage system H]-N6-octanoyl-L-lysine + [Fe-S] cluster scaffold protein carrying a [4Fe-4S]2+ cluster + 2 S-Adenosyl-L-methionine + 2 Reduced [2Fe-2S] ferredoxin + 8 H+ <=> Dihydrolipoylprotein + [Fe-S] cluster scaffold protein + 2 Hydrogen sulfide + 4 Fe2+ + 2 L-Methionine + 2 5'-Deoxyadenosine + 2 Oxidized [2Fe-2S] ferredoxin (R12424, EC 2.8.1.8). Catalysed by lipoyl synthase: ABE83_27050.

## Reaction sequence 3
Step 1: Glycine + Lipoylprotein <=> [Protein]-S8-aminomethyldihydrolipoyllysine + CO2 (R03425, EC 1.4.4.2). Catalysed by glycine cleavage system P protein (glycine dehydrogenase): ABE83_31120.
Step 2: [Protein]-S8-aminomethyldihydrolipoyllysine + Tetrahydrofolate <=> Dihydrolipoylprotein + 5,10-Methylenetetrahydrofolate + Ammonia (R04125, EC 2.1.2.10). Catalysed by glycine cleavage system T protein (aminomethyltransferase): ABE83_10020.
Step 3: Dihydrolipoylprotein <=> Lipoylprotein. Dihydrolipoylprotein + NAD+ <=> Lipoylprotein + NADH + H+ (R03815, EC 1.8.1.4). Catalysed by dihydrolipoyl dehydrogenase: ABE83_27105.
Step 4: From the substrate of step 2: Glycine + Tetrahydrofolate => Ammonia + 5,10-Methylenetetrahydrofolate. Glycine + Tetrahydrofolate + NAD+ <=> 5,10-Methylenetetrahydrofolate + Ammonia + CO2 + NADH + H+ (R01221, EC 1.4.1.27). Catalysed by glycine cleavage system P protein (glycine dehydrogenase): ABE83_31120; dihydrolipoyl dehydrogenase: ABE83_27105; glycine cleavage system T protein (aminomethyltransferase): ABE83_10020; glycine cleavage system H protein: ABE83_10025.

## Further reactions
  Links Enzyme N6-(dihydrolipoyl)lysine + 2-Methylpropanoyl-CoA and [Dihydrolipoyllysine-residue (2-methylpropanoyl)transferase] S-(2-methylpropanoyl)dihydrolipoyllysine. 2-Methylpropanoyl-CoA + Enzyme N6-(dihydrolipoyl)lysine <=> CoA + [Dihydrolipoyllysine-residue (2-methylpropanoyl)transferase] S-(2-methylpropanoyl)dihydrolipoyllysine (R02662, EC 2.3.1.168). Catalysed by 2-oxoisovalerate dehydrogenase E2 component (dihydrolipoyl transacylase): ABE83_18590, ABE83_10120, ABE83_18505.
  Links Enzyme N6-(dihydrolipoyl)lysine + (S)-2-Methylbutanoyl-CoA and [Dihydrolipoyllysine-residue (2-methylpropanoyl)transferase] S-(2-methylbutanoyl)dihydrolipoyllysine. (S)-2-Methylbutanoyl-CoA + Enzyme N6-(dihydrolipoyl)lysine <=> CoA + [Dihydrolipoyllysine-residue (2-methylpropanoyl)transferase] S-(2-methylbutanoyl)dihydrolipoyllysine (R03174, EC 2.3.1.168). Catalysed by 2-oxoisovalerate dehydrogenase E2 component (dihydrolipoyl transacylase): ABE83_18590, ABE83_10120, ABE83_18505.
  Links Enzyme N6-(dihydrolipoyl)lysine + 3-Methylbutanoyl-CoA and [Dihydrolipoyllysine-residue (2-methylpropanoyl)transferase] S-(3-methylbutanoyl)dihydrolipoyllysine. 3-Methylbutanoyl-CoA + Enzyme N6-(dihydrolipoyl)lysine <=> CoA + [Dihydrolipoyllysine-residue (2-methylpropanoyl)transferase] S-(3-methylbutanoyl)dihydrolipoyllysine (R04097, EC 2.3.1.168). Catalysed by 2-oxoisovalerate dehydrogenase E2 component (dihydrolipoyl transacylase): ABE83_18590, ABE83_10120, ABE83_18505.
  2-Oxoglutarate + Thiamin diphosphate => 3-Carboxy-1-hydroxypropyl-ThPP. 2-Oxoglutarate + Thiamin diphosphate <=> 3-Carboxy-1-hydroxypropyl-ThPP + CO2 (R00621, EC 1.2.4.2). Catalysed by multifunctional 2-oxoglutarate metabolism enzyme: kgd (ABE83_11015).
  3-Carboxy-1-hydroxypropyl-ThPP + Enzyme N6-(lipoyl)lysine <=> [Dihydrolipoyllysine-residue succinyltransferase] S-succinyldihydrolipoyllysine + Thiamin diphosphate (R03316, EC 1.2.4.2). Catalysed by multifunctional 2-oxoglutarate metabolism enzyme: kgd.
  Links Thiamin diphosphate + 3-Methyl-2-oxobutanoic acid and 2-Methyl-1-hydroxypropyl-ThPP. 3-Methyl-2-oxobutanoic acid + Thiamin diphosphate <=> 2-Methyl-1-hydroxypropyl-ThPP + CO2 (R07599, EC 1.2.4.4). Catalysed by 2-oxoisovalerate dehydrogenase E1 component subunit alpha: ABE83_10130, ABE83_18495, ABE83_18580; 2-oxoisovalerate dehydrogenase E1 component subunit beta: ABE83_18585, ABE83_10125, ABE83_18500.
  Links 2-Methyl-1-hydroxypropyl-ThPP + Enzyme N6-(lipoyl)lysine and Thiamin diphosphate + [Dihydrolipoyllysine-residue (2-methylpropanoyl)transferase] S-(2-methylpropanoyl)dihydrolipoyllysine. 2-Methyl-1-hydroxypropyl-ThPP + Enzyme N6-(lipoyl)lysine <=> [Dihydrolipoyllysine-residue (2-methylpropanoyl)transferase] S-(2-methylpropanoyl)dihydrolipoyllysine + Thiamin diphosphate (R07600, EC 1.2.4.4). Catalysed by 2-oxoisovalerate dehydrogenase E1 component subunit alpha: ABE83_10130, ABE83_18495, ABE83_18580; 2-oxoisovalerate dehydrogenase E1 component subunit beta: ABE83_18585, ABE83_10125, ABE83_18500.
  Links Thiamin diphosphate + 4-Methyl-2-oxopentanoate and 3-Methyl-1-hydroxybutyl-ThPP. 4-Methyl-2-oxopentanoate + Thiamin diphosphate <=> 3-Methyl-1-hydroxybutyl-ThPP + CO2 (R07601, EC 1.2.4.4). Catalysed by 2-oxoisovalerate dehydrogenase E1 component subunit alpha: ABE83_10130, ABE83_18495, ABE83_18580; 2-oxoisovalerate dehydrogenase E1 component subunit beta: ABE83_18585, ABE83_10125, ABE83_18500.
  Links 3-Methyl-1-hydroxybutyl-ThPP + Enzyme N6-(lipoyl)lysine and Thiamin diphosphate + [Dihydrolipoyllysine-residue (2-methylpropanoyl)transferase] S-(3-methylbutanoyl)dihydrolipoyllysine. 3-Methyl-1-hydroxybutyl-ThPP + Enzyme N6-(lipoyl)lysine <=> [Dihydrolipoyllysine-residue (2-methylpropanoyl)transferase] S-(3-methylbutanoyl)dihydrolipoyllysine + Thiamin diphosphate (R07602, EC 1.2.4.4). Catalysed by 2-oxoisovalerate dehydrogenase E1 component subunit alpha: ABE83_10130, ABE83_18495, ABE83_18580; 2-oxoisovalerate dehydrogenase E1 component subunit beta: ABE83_18585, ABE83_10125, ABE83_18500.
  Links Thiamin diphosphate + (S)-3-Methyl-2-oxopentanoic acid and 2-Methyl-1-hydroxybutyl-ThPP. (S)-3-Methyl-2-oxopentanoic acid + Thiamin diphosphate <=> 2-Methyl-1-hydroxybutyl-ThPP + CO2 (R07603, EC 1.2.4.4). Catalysed by 2-oxoisovalerate dehydrogenase E1 component subunit alpha: ABE83_10130, ABE83_18495, ABE83_18580; 2-oxoisovalerate dehydrogenase E1 component subunit beta: ABE83_18585, ABE83_10125, ABE83_18500.
  Links 2-Methyl-1-hydroxybutyl-ThPP + Enzyme N6-(lipoyl)lysine and Thiamin diphosphate + [Dihydrolipoyllysine-residue (2-methylpropanoyl)transferase] S-(2-methylbutanoyl)dihydrolipoyllysine. 2-Methyl-1-hydroxybutyl-ThPP + Enzyme N6-(lipoyl)lysine <=> [Dihydrolipoyllysine-residue (2-methylpropanoyl)transferase] S-(2-methylbutanoyl)dihydrolipoyllysine + Thiamin diphosphate (R07604, EC 1.2.4.4). Catalysed by 2-oxoisovalerate dehydrogenase E1 component subunit alpha: ABE83_10130, ABE83_18495, ABE83_18580; 2-oxoisovalerate dehydrogenase E1 component subunit beta: ABE83_18585, ABE83_10125, ABE83_18500.
  [Dihydrolipoyllysine-residue succinyltransferase] S-succinyldihydrolipoyllysine => Succinyl-CoA + Enzyme N6-(dihydrolipoyl)lysine. Succinyl-CoA + Enzyme N6-(dihydrolipoyl)lysine <=> CoA + [Dihydrolipoyllysine-residue succinyltransferase] S-succinyldihydrolipoyllysine (R02570, EC 2.3.1.61). Catalysed by multifunctional 2-oxoglutarate metabolism enzyme: kgd.
  (R)-Lipoate => Lipoyl-AMP. ATP + (R)-Lipoate <=> Diphosphate + Lipoyl-AMP (R07770, EC 6.3.1.20). Catalysed by lipoate---protein ligase: ABE83_05040.
  Octanoic acid => [Lipoyl-carrier protein E2]-N6-octanoyl-L-lysine. ATP + Octanoic acid + Lipoyl-carrier protein E2 <=> [Lipoyl-carrier protein E2]-N6-octanoyl-L-lysine + AMP + Diphosphate (R12429, EC 6.3.1.20). Catalysed by lipoate---protein ligase: ABE83_05040.
  (R)-Lipoate => Lipoylprotein. ATP + (R)-Lipoate + Glycine cleavage system H <=> Lipoylprotein + AMP + Diphosphate (R12433, EC 6.3.1.20). Catalysed by lipoate---protein ligase: ABE83_05040.
  Dihydrolipoate => Dihydrolipoyl-AMP. ATP + Dihydrolipoate <=> Dihydrolipoyl-AMP + Diphosphate (R12434). Catalysed by lipoate---protein ligase: ABE83_05040.
  (R)-Lipoate => Enzyme N6-(lipoyl)lysine. ATP + (R)-Lipoate + Lipoyl-carrier protein E2 <=> Enzyme N6-(lipoyl)lysine + AMP + Diphosphate (R12449, EC 6.3.1.20). Catalysed by lipoate---protein ligase: ABE83_05040.

The pathway described above: Lipoic acid metabolism - Streptomyces sp. CFMR 7
KEGG pathway scz00785
Class: Metabolism > Metabolism of cofactors and vitamins

## Modules complete in this genome
  Glycine cleavage system (M00621)
  Pyruvate oxidation, pyruvate => acetyl-CoA (M00307)
  Lipoic acid biosynthesis, plants and bacteria, octanoyl-ACP => dihydrolipoyl-E2/H (M00881)
